Glycine and Serine Metabolism in Escherichia coli str. K-12 substr. MG1655
Subsystem of Ec_iJR904 (JFYamagishi/yamagishi-hatakeyama-2023), a genome-scale metabolic model of Escherichia coli str. K-12 substr. MG1655. It holds 8 reactions and 11 genes.

1. phosphoglycerate dehydrogenase, EC 1.1.1.95
   3 Phospho D glycerate + NAD+ → 3 Phosphohydroxypyruvate + H + Nicotinamide adenine dinucleotide reduced  (cytosol)
   Genes: serA [b2913]

2. phosphoserine transaminase, EC 2.6.1.52
   3 Phosphohydroxypyruvate + L Glutamate → 2 Oxoglutarate + O Phospho L serine  (cytosol)
   Genes: serC [b0907]

3. phosphoserine phosphatase L serine, EC 3.1.3.3
   H2O + O Phospho L serine → Phosphate + L Serine  (cytosol)
   Genes: serB [b4388]

4. glycine hydroxymethyltransferase, EC 2.1.2.1
   L Serine + 5 6 7 8 Tetrahydrofolate → Glycine + H2O + 5 10 Methylenetetrahydrofolate  (cytosol)
   Genes: glyA [b2551]

5. L serine deaminase, EC 4.3.1.17
   L Serine → Ammonium + Pyruvate  (cytosol)
   Genes: sdaA [b1814] or sdaB [b2797] or tnaA [b3708] or (tdcG [b3111] and tdcG [b3112])

6. D serine deaminase, EC 4.3.1.18
   D Serine → Ammonium + Pyruvate  (cytosol)
   Genes: dsdA [b2366]

7. L threonine dehydrogenase, EC 1.1.1.103
   NAD+ + L Threonine → L 2 Amino 3 oxobutanoate + H + Nicotinamide adenine dinucleotide reduced  (cytosol)
   Genes: tdh [b3616]

8. glycine C acetyltransferase irreversible, EC 2.3.1.29
   L 2 Amino 3 oxobutanoate + CoA → Acetyl CoA + Glycine  (cytosol)
   Genes: kbl [b3617]